Path2Models BMID000000140874: Reactions with no subsystem (part 2 of 3)
Organism: Streptococcus pyogenes serotype M49 (strain NZ131)
468 reactions and 211 genes.

174. MNXR14429_i, EC 3.1.3.2, 3.6.1.29, 3.6.1.5
   H(+) + 2 H(+) + UMP(2-) + 2 phosphate ⇌ UTP (3-) + 2 H2O  (intracellular)

175. MNXR24364_i
   H2O + an oxidized flavodoxin + dUTP(3-) ⇌ UTP (3-) + a reduced flavodoxin  (intracellular)

176. MNXR24363_i
   H2O + dCTP(3-) + an oxidized flavodoxin ⇌ a reduced flavodoxin + CTP(3-)  (intracellular)

177. MNXR24366_i
   H2O + dGTP(3-) + an oxidized flavodoxin ⇌ a reduced flavodoxin + GTP  (intracellular)

178. MNXR62120_i
   H2O + 2'-deoxyribonucleoside triphosphate + an oxidized flavodoxin ⇌ a reduced flavodoxin + ribonucleoside triphosphate  (intracellular)
   Genes: MetaCyc_GC4Q_1902_MONOMER

179. MNXR49917_i, EC 1.97.1.4
   S-adenosyl-L-methionine + a reduced flavodoxin + a [formate C acetyltransferase]-glycine ⇌ a [formate C acetyltransferase]-glycin -2-yl radical + a flavodoxin semiquinone + 5'-deoxyadenosine + L-methionine zwitterion  (intracellular)
   Genes: MetaCyc_GC4Q_524_MONOMER or MetaCyc_GC4Q_1860_MONOMER or MetaCyc_GC4Q_1898_MONOMER

180. MNXR24120_i, EC 2.4.99.17
   2 H(+) + an epoxyqueuosine34 in tRNA + adenine + L-methionine zwitterion ⇌ a 7-aminomethyl-7-deazaguanosine34 in tRNA + S-adenosyl-L-methionine  (intracellular)
   Genes: MetaCyc_GC4Q_1290_MONOMER

181. MNXR63854_i, EC 2.4.2.29
   7-ammoniomethyl-7-deazaguanine + a guanine34 in tRNA ⇌ a 7-aminomethyl-7-deazaguanosine34 in tRNA + guanine  (intracellular)
   Genes: MetaCyc_GC4Q_393_MONOMER

182. MNXR62085_i, EC 2.4.2.29
   H(+) + queuine + a guanine34 in tRNA ⇌ guanine + queuosine at position 34 of a tRNA  (intracellular)
   Genes: MetaCyc_GC4Q_393_MONOMER

183. MNXR49556_i
   an epoxyqueuosine34 in tRNA ⇌ queuosine at position 34 of a tRNA  (intracellular)

184. MNXR24172_i, EC 3.2.2.1
   H2O + guanosine ⇌ aldehydo-D-ribose + guanine  (intracellular)

185. MNXR6175_i, EC 3.2.2.3
   H2O + uridine ⇌ uracil + aldehydo-D-ribose  (intracellular)

186. MNXR22786_i
   H(+) + ribose-1-arsenate + dihydrolipoate ⇌ lipoate + aldehydo-D-ribose + arsenite(1-)  (intracellular)
   Genes: MetaCyc_GC4Q_543_MONOMER or MetaCyc_GC4Q_899_MONOMER

187. MNXR24028_i, EC 1.20.4.1
   H2O + arsenite(1-) + an oxidized glutaredoxin ⇌ a reduced glutaredoxin + arsenate(2-)  (intracellular)
   Genes: MetaCyc_GC4Q_543_MONOMER or MetaCyc_GC4Q_899_MONOMER

188. MNXR20655_i, EC 1.8.4.-
   2 glutathione + an oxidized glutaredoxin ⇌ glutathione disulfide(2-) + a reduced glutaredoxin  (intracellular)

189. MNXR37677_i, EC 2.4.2.1
   purine ribonucleoside + arsenate(2-) ⇌ ribose-1-arsenate + purine nucleobase  (intracellular)
   Genes: MetaCyc_GC4Q_900_MONOMER or MetaCyc_GC4Q_901_MONOMER

190. MNXR37237_i, EC 2.4.2.1
   purine ribonucleoside + phosphate ⇌ alpha-D-ribose 1-phosphate(2-) + purine nucleobase  (intracellular)
   Genes: MetaCyc_GC4Q_900_MONOMER or MetaCyc_GC4Q_901_MONOMER

191. MNXR24137_i, EC 3.2.2.27
   uracil + an AP(apurinic or apyrimidinic) site created by glycosylic bond cleavage ⇌ a DNA with uracil  (intracellular)
   Genes: MetaCyc_GC4Q_910_MONOMER

192. TRNA-GUANINE-N1--METHYLTRANSFERASE-RXN
   polynucleotide + S-adenosyl-L-methionine ⇌ S-adenosyl-L-homocysteine + tRNA containing N1-methylguanine:  (intracellular)
   Genes: MetaCyc_GC4Q_863_MONOMER

193. MNXR24845_i, EC 2.1.1.33
   S-adenosyl-L-homocysteine + N7-methylguanine46 in tRNA ⇌ guanine46 in tRNA + S-adenosyl-L-methionine  (intracellular)
   Genes: MetaCyc_GC4Q_1515_MONOMER

194. S-adenosyl-L-methionine:tRNA 5-methylaminomethyl-2-thiouridine methyltransferase (MNXR59168_i), EC 2.1.1.61
   H(+) + S-adenosyl-L-homocysteine + tRNA containing 5-methylaminomethyl-2-thiouridylate ⇌ S-adenosyl-L-methionine + a tRNA containing 5-aminomethyl-2-thiouridine  (intracellular)
   Genes: MetaCyc_GC4Q_1945_MONOMER

195. 2.1.1.61-RXN (_2.1.1.61-RXN)
   polynucleotide + S-adenosyl-L-methionine ⇌ S-adenosyl-L-homocysteine + tRNA containing 5-methylaminomethyl-2-thiouridylate  (intracellular)
   Genes: MetaCyc_GC4Q_1945_MONOMER

196. MNXR49698_i, EC 2.1.1.-
   S-adenosyl-L-homocysteine + a methylated methyl acceptor ⇌ S-adenosyl-L-methionine + a demethylated methyl acceptor  (intracellular)

197. S-adenosyl-L-methionine:fluoride adenosyltransferase (MNXR8095_i), EC 2.5.1.63
   5'-deoxy-5'-fluoroadenosine + L-methionine zwitterion ⇌ S-adenosyl-L-methionine + fluoride  (intracellular)

198. MNXR24277_i
   S-adenosyl-L-homocysteine + a methylated ribosomal protein L11 ⇌ S-adenosyl-L-methionine + a non-methylated ribosomal protein L11  (intracellular)
   Genes: MetaCyc_GC4Q_1798_MONOMER

199. MNXR61474_i, EC 1.8.4.12
   thioredoxin + a protein-L-methionine-(R)-S-oxide ⇌ thioredoxin disulfide + H2O + L-methionine zwitterion  (intracellular)
   Genes: MetaCyc_GC4Q_1021_MONOMER

200. MNXR63596_i, EC 1.8.4.11
   thioredoxin + a protein-L-methionine-(S)-S-oxide ⇌ thioredoxin disulfide + H2O + L-methionine zwitterion  (intracellular)
   Genes: MetaCyc_GC4Q_602_MONOMER or MetaCyc_GC4Q_1021_MONOMER

201. RXN-8669
   L-methionine zwitterion + thioredoxin disulfide + H2O ⇌ L-methionine (S)-S-oxide zwitterion + thioredoxin  (intracellular)
   Genes: MetaCyc_GC4Q_602_MONOMER or MetaCyc_GC4Q_1021_MONOMER

202. MNXR64198_i
   thioredoxin ⇌ thioredoxin disulfide + 2 e(-)  (intracellular)

203. 2'-Deoxyribonucleoside diphosphate:oxidized-thioredoxin 2'-oxidoreductase (MNXR7457_i), EC 1.17.4.1
   thioredoxin + ribonucleoside diphosphate ⇌ thioredoxin disulfide + H2O + 2'-deoxyribonucleoside diphosphate  (intracellular)
   Genes: MetaCyc_GC4Q_549_MONOMER or MetaCyc_GC4Q_551_MONOMER or MetaCyc_GC4Q_1272_MONOMER or MetaCyc_GC4Q_1274_MONOMER

204. 2'-Deoxyribonucleoside triphosphate:oxydized-thioredoxin 2'-oxidoreductase (MNXR7456_i), EC 1.17.4.2
   thioredoxin + ribonucleoside triphosphate ⇌ thioredoxin disulfide + H2O + 2'-deoxyribonucleoside triphosphate  (intracellular)
   Genes: MetaCyc_GC4Q_1902_MONOMER

205. Deoxynucleoside triphosphate:DNA deoxynucleotidyltransferase (MNXR59141_i), EC 2.7.7.31, 2.7.7.49, 2.7.7.7
   2'-deoxyribonucleoside triphosphate + DNA ⇌ diphosphate(3-) + DNA  (intracellular)
   Genes: MetaCyc_GC4Q_181_MONOMER or MetaCyc_GC4Q_1690_MONOMER or MetaCyc_GC4Q_380_MONOMER or MetaCyc_GC4Q_537_MONOMER or MetaCyc_GC4Q_956_MONOMER or MetaCyc_GC4Q_1200_MONOMER or MetaCyc_GC4Q_1262_MONOMER or MetaCyc_GC4Q_1296_MONOMER or MetaCyc_GC4Q_1610_MONOMER or MetaCyc_GC4Q_1779_MONOMER

206. MNXR36914_i, EC 3.2.2.23
   DNA + 2,6-diamino-5-formamido-4-hydroxypyrimidine ⇌ a DNA containing ring-opened 7-methylguanine + H2O  (intracellular)
   Genes: MetaCyc_GC4Q_623_MONOMER

207. MNXR36856_i, EC 3.1.21.3
   ATP + DNA ⇌ ADP + a double stranded DNA with 5'-terminal phosphate + phosphate  (intracellular)
   Genes: MetaCyc_GC4Q_1734_MONOMER or MetaCyc_GC4Q_1736_MONOMER

208. MNXR2015_i, EC 6.2.1.3
   diphosphate(3-) + AMP + linoleoyl-CoA(4-) ⇌ CoA + linoleate + ATP  (intracellular)
   Genes: MetaCyc_GC4Q_648_MONOMER

209. MNXR2010_i, EC 6.2.1.3
   diphosphate(3-) + AMP + oleoyl-CoA(4-) ⇌ CoA + ATP + oleate  (intracellular)
   Genes: MetaCyc_GC4Q_648_MONOMER

210. MNXR22988_i, EC 6.2.1.3
   diphosphate(3-) + AMP + acyl-CoA ⇌ CoA + ATP + oleate  (intracellular)
   Genes: MetaCyc_GC4Q_648_MONOMER

211. RXN-9917
   oleate + CoA + ATP ⇌ acyl-CoA + diphosphate(3-) + AMP  (intracellular)

212. MNXR2041_i, EC 6.2.1.2, 6.2.1.3
   diphosphate(3-) + AMP + octanoyl-CoA(4-) ⇌ CoA + ATP + octanoate  (intracellular)
   Genes: MetaCyc_GC4Q_648_MONOMER

213. diphosphate phosphohydrolase (MNXR4373_i), EC 3.6.1.1
   H(+) + 2 phosphate ⇌ diphosphate(3-) + H2O  (intracellular)
   Genes: MetaCyc_GC4Q_525_MONOMER

214. MNXR63945_i, EC 3.1.7.2
   H(+) + diphosphate(3-) + GTP ⇌ H(+) + guanosine 3'-diphosphate 5'-triphosphate + H2O  (intracellular)

215. MNXR21397_i, EC 6.3.1.-
   H(+) + diphosphate(3-) + N-acetylmuramoyl-L-alanyl-D-isoglutaminyl-N-(β-D-asparaginyl)-L-lysyl-D-alanyl-D-alanine-diphosphoundecaprenyl-N-acetylglucosamine + AMP ⇌ N-acetylmuramoyl-L-alanyl-D-isoglutaminyl-N-(β-D-asparatyl)-L-lysyl-D-alanyl-D-alanine-diphosphoundecaprenyl-N-acetylglucosamine + NH4(+) + ATP  (intracellular)
   Genes: MetaCyc_GC4Q_1361_MONOMER

216. MNXR21401_i, EC 6.3.1.12
   H(+) + N-acetylmuramoyl-L-alanyl-D-isoglutaminyl-N-(β-D-asparatyl)-L-lysyl-D-alanyl-D-alanine-diphosphoundecaprenyl-N-acetylglucosamine + ADP + phosphate ⇌ ATP + undecaprenyldiphospho-N-acetyl-(N-acetylglucosaminyl)muramoyl-L-alanyl-D-isoglutaminyl-L-lysyl-D-alanyl-D-alanine + D-aspartate(1-)  (intracellular)

217. MNXR21403_i, EC 6.3.1.12
   H(+) + N-acetylmuramoyl-L-alanyl-D-isoglutaminyl-N-(β-D-asparatyl)-L-lysyl-D-alanine-diphosphoundecaprenyl-N-acetylglucosamine + ADP + phosphate ⇌ N-acetylmuramoyl-L-alanyl-D-isoglutaminyl-L-lysyl-D-alanyl-diphosphoundecaprenyl-N-acetylglucosamine + ATP + D-aspartate(1-)  (intracellular)

218. MNXR21404_i
   H(+) + N-acetylmuramoyl-L-alanyl-D-glutamyl-L-lysyl-D-alanine-diphosphoundecaprenyl-N-acetylglucosamine + NH4(+) ⇌ H(+) + N-acetylmuramoyl-L-alanyl-D-isoglutaminyl-L-lysyl-D-alanyl-diphosphoundecaprenyl-N-acetylglucosamine + H2O  (intracellular)

219. MNXR21398_i
   H(+) + H2O + undecaprenyldiphospho-N-acetyl-(N-acetylglucosaminyl)muramoyl-L-alanyl-D-isoglutaminyl-L-lysyl-D-alanyl-D-alanine ⇌ H(+) + undecaprenyldiphosphonato-N-acetyl-(N-acetylglucosaminyl)muramoyl-L-alanyl-gamma-D-glutamyl-L-lysyl-D-alanyl-D-alanine + NH4(+)  (intracellular)

220. Cystathionine L-homocysteine-lyase (deaminating) (MNXR14767_i), EC 4.4.1.8
   H2O + cystathionine ⇌ homocysteine zwitterion + NH4(+) + pyruvate  (intracellular)
   Genes: Spy49_0151

221. MNXR37249_i, EC 3.5.4.8
   H2O + 4-aminoimidazole ⇌ 2 H(+) + NH4(+) + 4-imidazolone  (intracellular)

222. MNXR37275_i, EC 3.5.2.-
   H(+) + H2O + 4-imidazolone ⇌ N-formimidoylglycine zwitterion  (intracellular)

223. MNXR21402_i
   N-acetylmuramoyl-L-alanyl-D-isoglutaminyl-N-(β-D-asparatyl)-L-lysyl-D-alanine-diphosphoundecaprenyl-N-acetylglucosamine + NH4(+) ⇌ N-acetylmuramoyl-L-alanyl-D-isoglutaminyl-N-(β-D-asparaginyl)-L-lysyl-D-alanine-diphosphoundecaprenyl-N-acetylglucosamine + H2O  (intracellular)

224. MNXR62355_i, EC 2.4.1.129
   H(+) + a peptidoglycan dimer (tetrapeptide) + Undecaprenyl diphosphate ⇌ 2 N-acetylmuramoyl-L-alanyl-D-isoglutaminyl-N-(β-D-asparaginyl)-L-lysyl-D-alanine-diphosphoundecaprenyl-N-acetylglucosamine  (intracellular)
   Genes: MetaCyc_GC4Q_307_MONOMER or MetaCyc_GC4Q_1456_MONOMER or MetaCyc_GC4Q_1467_MONOMER or MetaCyc_GC4Q_1863_MONOMER

225. Monocarboxylic acid amide amidohydrolase (MNXR35946_i), EC 3.5.1.4
   H2O + monocarboxylic acid amide ⇌ H(+) + NH4(+) + fatty acid anion  (intracellular)
   Genes: MetaCyc_GC4Q_907_MONOMER

226. 1,2-Diacyl-sn-glycerol acylhydrolase (MNXR59385_i), EC 3.1.1.-, 3.1.1.3
   H2O + 1,2-diacyl-sn-glycerol ⇌ H(+) + 2-acylglycerol + fatty acid anion  (intracellular)

227. MNXR63184_i
   2-acylglycerol ⇌ a monoacylglycerol  (intracellular)

228. MNXR63417_i, EC 3.1.2.14
   H2O + acyl-[acyl-carrier protein] ⇌ fatty acid anion + holo-[acyl-carrier protein]  (intracellular)
   Genes: MetaCyc_GC4Q_1011_MONOMER

229. MNXR47463_i, EC 2.3.1.41
   CO(2) + an acetoacetyl-[acp] + holo-[acyl-carrier protein] ⇌ acetyl-[acyl-carrier protein] + a malonyl-[acp]  (intracellular)

230. MNXR64045_i, EC 2.3.1.41
   a cis-delta5-C24:1-[acp] + a malonyl-[acp] ⇌ a cis-delta7-3-oxo-C26:1-[acp] + CO(2) + holo-[acyl-carrier protein]  (intracellular)
   Genes: MetaCyc_GC4Q_1537_MONOMER or MetaCyc_GC4Q_1542_MONOMER

231. MNXR64038_i, EC 2.3.1.41
   a cis-docos-3-enoyl-[acp] + a malonyl-[acp] ⇌ a cis-delta5-3-oxo-C24:1-[acp] + CO(2) + holo-[acyl-carrier protein]  (intracellular)
   Genes: MetaCyc_GC4Q_1537_MONOMER or MetaCyc_GC4Q_1542_MONOMER

232. MNXR64084_i, EC 2.3.1.41
   a cis-delta15-C34:1-[acp] + a malonyl-[acp] ⇌ a cis-delta17-3-oxo-C36:1-[acp] + CO(2) + holo-[acyl-carrier protein]  (intracellular)
   Genes: MetaCyc_GC4Q_1537_MONOMER or MetaCyc_GC4Q_1542_MONOMER

233. MNXR64047_i, EC 2.3.1.41
   a cis-delta13-C32:1-[acp] + a malonyl-[acp] ⇌ a cis-delta15-3-oxo-C34:1-[acp] + CO(2) + holo-[acyl-carrier protein]  (intracellular)
   Genes: MetaCyc_GC4Q_1537_MONOMER or MetaCyc_GC4Q_1542_MONOMER

234. MNXR64034_i, EC 2.3.1.41
   a cis-delta11-C30:1-[acp] + a malonyl-[acp] ⇌ a cis-delta13-3-oxo-C32:1-[acp] + CO(2) + holo-[acyl-carrier protein]  (intracellular)
   Genes: MetaCyc_GC4Q_1537_MONOMER or MetaCyc_GC4Q_1542_MONOMER

235. MNXR37413_i, EC 2.3.1.41
   a 3-oxo-pimelyl-[acp] methyl ester + CO(2) + holo-[acyl-carrier protein] ⇌ a glutaryl-[acp] methyl ester + a malonyl-[acp]  (intracellular)

236. MNXR37885_i, EC 2.3.1.41
   CO(2) + a 3-oxo-palmitoyl-[acp] + holo-[acyl-carrier protein] ⇌ a myristoyl-[acp] + a malonyl-[acp]  (intracellular)

237. MNXR63797_i, EC 2.3.1.41
   H(+) + a myristoyl-[acp] + malonyl-CoA ⇌ CoA + CO(2) + a 3-oxo-palmitoyl-[acp]  (intracellular)
   Genes: MetaCyc_GC4Q_1537_MONOMER or MetaCyc_GC4Q_1542_MONOMER

238. MNXR63788_i, EC 2.3.1.41
   H(+) + a palmitoyl-[acp] + malonyl-CoA ⇌ a 3-oxo-stearoyl-[acp] + CoA + CO(2)  (intracellular)
   Genes: MetaCyc_GC4Q_1537_MONOMER or MetaCyc_GC4Q_1542_MONOMER

239. MNXR64020_i, EC 2.3.1.41
   a cis-delta11-3-oxo-C30:1-[acp] + CO(2) + holo-[acyl-carrier protein] ⇌ a cis-delta9-C28:1-[acp] + a malonyl-[acp]  (intracellular)
   Genes: MetaCyc_GC4Q_1537_MONOMER or MetaCyc_GC4Q_1542_MONOMER

240. MNXR64018_i, EC 2.3.1.41
   a cis-delta19-C38:1-[acp] + a malonyl-[acp] ⇌ a cis-delta21-3-oxo-C40:1-[acp] + CO(2) + holo-[acyl-carrier protein]  (intracellular)
   Genes: MetaCyc_GC4Q_1537_MONOMER or MetaCyc_GC4Q_1542_MONOMER

241. MNXR62017_i, EC 2.3.1.39
   H(+) + holo-[acyl-carrier protein] + malonyl-CoA ⇌ CoA + a malonyl-[acp]  (intracellular)
   Genes: MetaCyc_GC4Q_1539_MONOMER

242. MNXR37931_i
   a cis-Δ3-decenoyl-[acp] + a malonyl-[acp] ⇌ a 3-oxo-cis-Δ5-dodecenoyl-[acp] + CO(2) + holo-[acyl-carrier protein]  (intracellular)

243. MNXR37887_i, EC 3.1.2.14
   H2O + a palmitoyl-[acp] ⇌ H(+) + palmitate + holo-[acyl-carrier protein]  (intracellular)

244. MNXR63775_i, EC 3.1.2.14
   H2O + a stearoyl-[acp] ⇌ H(+) + stearate + holo-[acyl-carrier protein]  (intracellular)

245. MNXR37889_i, EC 3.1.2.14
   petroselinate + holo-[acyl-carrier protein] ⇌ a petroselinoyl-[acp] + H2O  (intracellular)

246. MNXR23890_i, EC 1.3.1.-
   a petrosel-2-enoyl-[acp] + NADPH ⇌ a petroselinoyl-[acp] + NADP(+)  (intracellular)

247. MNXR3069_i, EC 1.1.1.42
   D-threo-isocitrate(3-) + NADP(+) ⇌ CO(2) + 2-oxoglutarate + NADPH  (intracellular)

248. MNXR37790_i
   a 3-oxo-petroslinoyl-[acp] + CO(2) + holo-[acyl-carrier protein] ⇌ a Δ4-hexadecenoyl-[acp] + a malonyl-[acp]  (intracellular)

249. MNXR20389_i, EC 1.4.4.2
   glycine + a [glycine-cleavage complex H protein] N6-lipoyl-L-lysine ⇌ a [glycine-cleavage complex H protein] N6-aminomethyldihydrolipoyl-L-lysine + CO(2)  (intracellular)
   Genes: MetaCyc_GC4Q_1631_MONOMER or MetaCyc_GC4Q_1640_MONOMER

250. MNXR20390_i, EC 2.1.2.10
   a [glycine-cleavage complex H protein] N6-aminomethyldihydrolipoyl-L-lysine + (6S)-5,6,7,8-tetrahydrofolate ⇌ a [glycine-cleavage complex H protein] N6-dihydrolipoyl-L-lysine + NH4(+) + (6R)-5,10-methylenetetrahydrofolate  (intracellular)

251. MNXR23378_i, EC 1.8.1.4
   H(+) + NADH(2-) + a [glycine-cleavage complex H protein] N6-lipoyl-L-lysine ⇌ a [glycine-cleavage complex H protein] N6-dihydrolipoyl-L-lysine + NAD(+)  (intracellular)
   Genes: MetaCyc_GC4Q_1001_MONOMER

252. MNXR61443_i, EC 1.1.1.178
   H(+) + NADH(2-) + 2-methylacetoacetyl-CoA(4-) ⇌ 2-methyl-3-hydroxybutyryl-CoA + NAD(+)  (intracellular)

253. MNXR64201_i, EC 4.2.1.17
   H2O + 2-methylbut-2-enoyl-CoA ⇌ 2-methyl-3-hydroxybutyryl-CoA  (intracellular)

254. MNXR22454_i
   H(+) + NADH(2-) + 2-hexenal ⇌ (3Z)-hex-3-en-1-ol + NAD(+)  (intracellular)

255. MNXR23948_i, EC 1.3.1.9
   H(+) + NADH(2-) + a crotonyl-[acp] ⇌ a butyryl-[acp] + NAD(+)  (intracellular)
   Genes: MetaCyc_GC4Q_1540_MONOMER

256. acyl-[acyl-carrier-protein]:NAD+ oxidoreductase (MNXR56671_i), EC 1.3.1.9
   H(+) + NADH(2-) + a trans-2-enoyl-[acyl-carrier protein] ⇌ NAD(+) + acyl-[acyl-carrier protein]  (intracellular)
   Genes: MetaCyc_GC4Q_1540_MONOMER

257. acyl-ACP:1-acyl-sn-glycerol-3-phosphate 2-O-acyltransferase (MNXR61131_i), EC 2.3.1.51
   a 1,2-diacylglycerol-3-phosphate + holo-[acyl-carrier protein] ⇌ 1-acyl-sn-glycerol 3-phosphate + acyl-[acyl-carrier protein]  (intracellular)
   Genes: MetaCyc_GC4Q_1299_MONOMER

258. acyl-ACP:sn-glycerol-3-phosphate 1-O-acyltransferase (MNXR61130_i), EC 2.3.1.15
   sn-glycerol 3-phosphate(2-) + acyl-[acyl-carrier protein] ⇌ 1-acyl-sn-glycerol 3-phosphate + holo-[acyl-carrier protein]  (intracellular)
   Genes: MetaCyc_GC4Q_232_MONOMER or MetaCyc_GC4Q_912_MONOMER

259. MNXR38007_i, EC 2.3.1.51
   1-palmitoyl-sn-glycerol 3-phosphate + a palmitoyl-[acp] ⇌ dipalmitoyl phosphatidate + holo-[acyl-carrier protein]  (intracellular)
   Genes: MetaCyc_GC4Q_1299_MONOMER

260. MNXR36854_i, EC 3.1.2.14
   H2O + an oleoyl-[acp] ⇌ oleate + holo-[acyl-carrier protein]  (intracellular)

261. MNXR23952_i, EC 1.3.1.9
   H(+) + NADH(2-) + a trans dodec-2-enoyl-[acp] ⇌ a dodecanoyl-[acp] + NAD(+)  (intracellular)
   Genes: MetaCyc_GC4Q_1540_MONOMER

262. MNXR23954_i, EC 1.3.1.9
   H(+) + NADH(2-) + a trans hexadecenoyl-[acp] ⇌ a palmitoyl-[acp] + NAD(+)  (intracellular)
   Genes: MetaCyc_GC4Q_1540_MONOMER

263. MNXR23934_i, EC 1.3.1.9
   H(+) + NADH(2-) + a trans-octadec-2-enoyl-[acp] ⇌ a stearoyl-[acp] + NAD(+)  (intracellular)
   Genes: MetaCyc_GC4Q_1540_MONOMER

264. MNXR23953_i, EC 1.3.1.9
   H(+) + NADH(2-) + a trans tetradec-2-enoyl-[acp] ⇌ a myristoyl-[acp] + NAD(+)  (intracellular)
   Genes: MetaCyc_GC4Q_1540_MONOMER

265. MNXR23949_i, EC 1.3.1.9
   H(+) + NADH(2-) + a trans hex-2-enoyl-[acp] ⇌ a hexanoyl-[acp] + NAD(+)  (intracellular)
   Genes: MetaCyc_GC4Q_1540_MONOMER

266. MNXR22917_i, EC 1.8.1.4
   H(+) + NADH(2-) + a [2-oxoglutarate dehydrogenase E2 protein] N6-lipoyl-L-lysine ⇌ a [2-oxoglutarate dehydrogenase E2 protein] N6-dihydrolipoyl-L-lysine + NAD(+)  (intracellular)
   Genes: MetaCyc_GC4Q_1001_MONOMER

267. MNXR24110_i, EC 1.8.1.4
   H(+) + NADH(2-) + a [pyruvate dehydrogenase E2 protein] N6-lipoyl-L-lysine ⇌ a [pyruvate dehydrogenase E2 protein] N6-dihydrolipoyl-L-lysine + NAD(+)  (intracellular)
   Genes: MetaCyc_GC4Q_1001_MONOMER

268. MNXR24111_i, EC 2.3.1.12
   CoA + a [pyruvate dehydrogenase E2 protein] N6-S-acetyldihydrolipoyl-L-lysine ⇌ a [pyruvate dehydrogenase E2 protein] N6-dihydrolipoyl-L-lysine + acetyl-CoA(4-)  (intracellular)
   Genes: MetaCyc_GC4Q_1000_MONOMER

269. acetyl-CoA:2-arylethylamine N-acetyltransferase (MNXR15426_i), EC 2.3.1.87
   CoA + N-acetyl-2-arylethylamine ⇌ acetyl-CoA(4-) + 2-arylethylamine  (intracellular)
   Genes: MetaCyc_GC4Q_500_MONOMER

270. MNXR61978_i, EC 2.3.1.48
   acetyl-CoA(4-) + MNXM94345_i ⇌ an acetylated histone + CoA  (intracellular)
   Genes: MetaCyc_GC4Q_1522_MONOMER

271. MNXR61473_i, EC 1.8.1.4
   H(+) + NADH(2-) + a [lipoyl-carrier protein] N6-lipoyl-L-lysine ⇌ a [lipoyl-carrier protein] N6-dihydrolipoyl-L-lysine + NAD(+)  (intracellular)
   Genes: MetaCyc_GC4Q_1001_MONOMER

272. MNXR22918_i, EC 1.8.1.4
   H(+) + NADH(2-) + an [apo BCAA dehydrogenase E2 protein] N6-lipoyl-L-lysine ⇌ an [apo BCAA dehydrogenase E2 protein] N6-dihydrolipoyl-L-lysine + NAD(+)  (intracellular)
   Genes: MetaCyc_GC4Q_1001_MONOMER

273. 3-methyl-2-oxobutanoate:NAD+ oxidoreductase (CoA-mehtylpropanoylating) (MNXR3956_i), EC 1.2.1.25
   CoA + 3-methyl-2-oxobutanoate + NAD(+) ⇌ NADH(2-) + CO(2) + isobutyryl-CoA  (intracellular)

274. MNXR20554_i, EC 1.2.4.4
   (S)-3-methyl-2-oxovalerate + an [apo BCAA dehydrogenase E2 protein] N6-lipoyl-L-lysine ⇌ [lipoamide acyltransferase] N6-S-[2-methylbutanoyl]dihydrolipoyl-L-lysine + CO(2)  (intracellular)
   Genes: MetaCyc_GC4Q_1000_MONOMER

275. MNXR24112_i, EC 1.2.4.1
   H(+) + pyruvate + a [pyruvate dehydrogenase E2 protein] N6-lipoyl-L-lysine ⇌ CO(2) + a [pyruvate dehydrogenase E2 protein] N6-S-acetyldihydrolipoyl-L-lysine  (intracellular)
   Genes: MetaCyc_GC4Q_998_MONOMER or MetaCyc_GC4Q_999_MONOMER

276. (S)-3-methyl-2-oxopentanoate:NAD+ 2-oxidoreductase (CoA-methylbutanoylating) (MNXR32040_i), EC 1.2.1.-, 1.2.1.25
   CoA + (S)-3-methyl-2-oxovalerate + NAD(+) ⇌ NADH(2-) + CO(2) + 2-methylbutanoyl-CoA  (intracellular)

277. 2-MEBUCOA-FAD-RXN (_2-MEBUCOA-FAD-RXN)
   2-methylbutanoyl-CoA + FAD ⇌ 2-methylbut-2-enoyl-CoA + FADH2  (intracellular)

278. MNXR62024_i, EC 1.3.8.-
   H(+) + isobutyryl-CoA + FAD ⇌ H(+) + FADH2 + methylacrylyl-CoA  (intracellular)

279. MNXR62029_i, EC 4.2.1.17
   H2O + methylacrylyl-CoA ⇌ 3-hydroxy-2-methylpropanoyl-CoA(4-)  (intracellular)
   Genes: MetaCyc_GC4Q_1544_MONOMER

280. 3-Hydroxy-2-methylpropanoyl-CoA hydrolase (MNXR5724_i), EC 3.1.2.4
   H(+) + CoA + 3-hydroxy-2-isobutyrate ⇌ 3-hydroxy-2-methylpropanoyl-CoA(4-) + H2O  (intracellular)

281. R314-RXN
   nicotinamide + H2O ⇌ H(+) + NH4(+) + nicotinate  (intracellular)
   Genes: MetaCyc_GC4Q_907_MONOMER

282. MNXR8737_i, EC 4.4.1.24
   pyruvate + HSO(3)(-) ⇌ (R)-3-sulfolactate  (intracellular)

283. MNXR61854_i, EC 4.1.3.3
   pyruvate + N-acetyl-alpha-D-mannosamine ⇌ N-acetylneuraminate  (intracellular)

284. MNXR61613_i, EC 2.7.3.9
   pyruvate + 3'-phospho-L-histidine ⇌ a [protein]-L-histidine + phosphoenolpyruvate  (intracellular)
   Genes: MetaCyc_GC4Q_1269_MONOMER

285. MNXR19579_i, EC 2.7.13.3
   H(+) + a protein N-phospho-L-histidine + ADP ⇌ ATP + a [protein]-L-histidine  (intracellular)
   Genes: MetaCyc_GC4Q_414_MONOMER or MetaCyc_GC4Q_415_MONOMER or MetaCyc_GC4Q_1160_MONOMER or MetaCyc_GC4Q_1409_MONOMER

286. MNXR61610_i, EC 2.7.1.69
   sucrose + 3'-phospho-L-histidine ⇌ a [protein]-L-histidine + sugar phosphate  (intracellular)
   Genes: MetaCyc_GC4Q_869_MONOMER or MetaCyc_GC4Q_1746_MONOMER or MetaCyc_GC4Q_1747_MONOMER or MetaCyc_GC4Q_1796_MONOMER

287. MNXR61950_i, EC 2.7.1.69
   H2O + a [protein]-L-histidine + D-fructofuranose 1-phosphate(2-) ⇌ keto-D-fructose + 3'-phospho-L-histidine  (intracellular)
   Genes: MetaCyc_GC4Q_869_MONOMER or MetaCyc_GC4Q_1746_MONOMER or MetaCyc_GC4Q_1747_MONOMER or MetaCyc_GC4Q_1796_MONOMER

288. MNXR62005_i, EC 2.7.1.69
   3'-phospho-L-histidine + alpha-lactose ⇌ lactose 6-phosphate + a [protein]-L-histidine  (intracellular)
   Genes: MetaCyc_GC4Q_869_MONOMER or MetaCyc_GC4Q_1746_MONOMER or MetaCyc_GC4Q_1747_MONOMER or MetaCyc_GC4Q_1796_MONOMER

289. MNXR49244_i, EC 1.1.5.-
   pyruvate + an electron-transfer-related quinol ⇌ an electron-transfer-related quinone + (R)-lactate  (intracellular)

290. MNXR49865_i, EC 1.1.5.3
   glycerone phosphate + an electron-transfer-related quinol ⇌ an electron-transfer-related quinone + sn-glycerol 3-phosphate(2-)  (intracellular)
   Genes: MetaCyc_GC4Q_1481_MONOMER

291. MNXR63889_i
   H(+) + ADP + 3-(3-sn-phosphatidyl)-sn-glycerol 1-phosphate ⇌ ATP + sn-glycerol 3-phosphate(2-)  (intracellular)
   Genes: MetaCyc_GC4Q_781_MONOMER

292. MNXR63900_i, EC 1.1.5.3
   L-glutamine residue + sn-glycerol 3-phosphate(2-) ⇌ an ubiquinol + glycerone phosphate  (intracellular)

293. MNXR61961_i, EC 1.1.5.2
   beta-D-glucose + L-glutamine residue ⇌ an ubiquinol + D-glucono-1,5-lactone  (intracellular)

294. MNXR63948_i, EC 1.3.5.2, 1.3.99.11
   (S)-dihydroorotate + L-glutamine residue ⇌ an ubiquinol + orotate  (intracellular)

295. MNXR21689_i
   fluoroacetaldehyde + glycerone phosphate ⇌ 5-fluoro-5-deoxy-d-ribulose-1-phosphate  (intracellular)

296. MNXR21688_i, EC 5.3.1.-
   5-fluoro-5-deoxy-D-ribose-1-phosphate ⇌ 5-fluoro-5-deoxy-d-ribulose-1-phosphate  (intracellular)

297. MNXR61525_i, EC 2.4.1.129
   undecaprenyldiphosphonato-N-acetyl-(N-acetylglucosaminyl)muramoyl-L-alanyl-gamma-D-glutamyl-L-lysyl-D-alanyl-D-alanine + peptidoglycan ⇌ peptidoglycan + Undecaprenyl diphosphate  (intracellular)
   Genes: MetaCyc_GC4Q_307_MONOMER or MetaCyc_GC4Q_1456_MONOMER or MetaCyc_GC4Q_1467_MONOMER or MetaCyc_GC4Q_1863_MONOMER

298. MNXR61806_i, EC 3.4.24.32, 3.5.1.28
   H2O + peptidoglycan ⇌ N-acetylmuramate + a peptide  (intracellular)
   Genes: MetaCyc_GC4Q_240_MONOMER

299. MNXR61742_i, EC 3.4.11.15, 3.4.11.20, 3.4.11.21, 3.4.11.3, 3.4.11.6, 3.4.18.1, 3.4.21.-, 3.4.21.1, 3.4.21.10, 3.4.21.100, 3.4.21.102, 3.4.21.103, 3.4.21.106, 3.4.21.107, 3.4.21.108, 3.4.21.109, 3.4.21.112, 3.4.21.117, 3.4.21.118, 3.4.21.12, 3.4.21.19, 3.4.21.2, 3.4.21.20, 3.4.21.25, 3.4.21.26, 3.4.21.3, 3.4.21.34, 3.4.21.35, 3.4.21.36, 3.4.21.37, 3.4.21.39, 3.4.21.4, 3.4.21.48, 3.4.21.49, 3.4.21.50, 3.4.21.53, 3.4.21.57, 3.4.21.59, 3.4.21.61, 3.4.21.62, 3.4.21.63, 3.4.21.64, 3.4.21.65, 3.4.21.66, 3.4.21.67, 3.4.21.70, 3.4.21.71, 3.4.21.76, 3.4.21.78, 3.4.21.79, 3.4.21.80, 3.4.21.81, 3.4.21.82, 3.4.21.90, 3.4.21.91, 3.4.21.92, 3.4.21.93, 3.4.21.94, 3.4.21.96, 3.4.21.97, 3.4.21.99, 3.4.22.1, 3.4.22.10, 3.4.22.15, 3.4.22.16, 3.4.22.2, 3.4.22.25, 3.4.22.27, 3.4.22.3, 3.4.22.30, 3.4.22.31, 3.4.22.32, 3.4.22.33, 3.4.22.34, 3.4.22.35, 3.4.22.37, 3.4.22.38, 3.4.22.39, 3.4.22.41, 3.4.22.42, 3.4.22.43, 3.4.22.44, 3.4.22.46, 3.4.22.47, 3.4.22.48, 3.4.22.50, 3.4.22.51, 3.4.22.52, 3.4.22.6, 3.4.22.67, 3.4.22.7, 3.4.22.8, 3.4.23.1, 3.4.23.12, 3.4.23.16, 3.4.23.18, 3.4.23.19, 3.4.23.2, 3.4.23.20, 3.4.23.21, 3.4.23.22, 3.4.23.23, 3.4.23.24, 3.4.23.25, 3.4.23.26, 3.4.23.28, 3.4.23.29, 3.4.23.3, 3.4.23.30, 3.4.23.31, 3.4.23.32, 3.4.23.34, 3.4.23.40, 3.4.23.41, 3.4.23.42, 3.4.23.44, 3.4.23.47, 3.4.23.49, 3.4.23.5, 3.4.24.1, 3.4.24.11, 3.4.24.12, 3.4.24.15, 3.4.24.17, 3.4.24.18, 3.4.24.20, 3.4.24.21, 3.4.24.22, 3.4.24.23, 3.4.24.24, 3.4.24.25, 3.4.24.26, 3.4.24.27, 3.4.24.28, 3.4.24.29, 3.4.24.30, 3.4.24.31, 3.4.24.33, 3.4.24.34, 3.4.24.35, 3.4.24.36, 3.4.24.37, 3.4.24.38, 3.4.24.39, 3.4.24.40, 3.4.24.41, 3.4.24.42, 3.4.24.43, 3.4.24.44, 3.4.24.45, 3.4.24.46, 3.4.24.47, 3.4.24.48, 3.4.24.49, 3.4.24.50, 3.4.24.51, 3.4.24.52, 3.4.24.53, 3.4.24.54, 3.4.24.6, 3.4.24.60, 3.4.24.61, 3.4.24.62, 3.4.24.63, 3.4.24.65, 3.4.24.66, 3.4.24.67, 3.4.24.69, 3.4.24.72, 3.4.24.73, 3.4.24.74, 3.4.24.78, 3.4.24.81, 3.4.24.83, 3.4.24.85, 3.4.25.1, 5.3.4.1
   protein polypeptide chain ⇌ a peptide  (intracellular)
   Genes: MetaCyc_GC4Q_534_MONOMER or MetaCyc_GC4Q_1162_MONOMER

300. MNXR61786_i, EC 3.4.21.89
   H2O + a peptide with a leader sequence ⇌ a leader sequence + a peptide  (intracellular)
   Genes: MetaCyc_GC4Q_332_MONOMER or MetaCyc_GC4Q_1197_MONOMER or MetaCyc_GC4Q_1607_MONOMER

301. MNXR61748_i, EC 3.4.11.7
   a peptide + L-glutamate ⇌ a L-glutamyl peptide + H2O  (intracellular)
   Genes: MetaCyc_GC4Q_322_MONOMER

302. MNXR61767_i, EC 3.4.19.3, 3.4.19.6
   H2O + a 5-oxoprolyl-peptide ⇌ a peptide + 5-oxo-L-prolinate  (intracellular)
   Genes: MetaCyc_GC4Q_632_MONOMER

303. MNXR62348_i, EC 3.4.16.4
   a peptidoglycan dimer (meso-diaminopimelate containing) + 2 H2O ⇌ a peptidoglycan with D,D cross-links (meso-diaminopimelate containing) + 2 D-alanine zwitterion + Undecaprenyl diphosphate  (intracellular)
   Genes: MetaCyc_GC4Q_1551_MONOMER

304. MNXR62358_i, EC 3.4.16.4
   H(+) + a peptidoglycan with D,D cross-link (E. faecium) + 4 D-alanine zwitterion + Undecaprenyl diphosphate ⇌ 2 a peptidoglycan dimer (E. faeciums) + 3 H2O  (intracellular)
   Genes: MetaCyc_GC4Q_1551_MONOMER

305. MNXR62357_i, EC 2.4.1.129
   H(+) + a peptidoglycan dimer (E. faeciums) + Undecaprenyl diphosphate ⇌ 2 N-acetylmuramoyl-L-alanyl-D-isoglutaminyl-N-(β-D-asparaginyl)-L-lysyl-D-alanyl-D-alanine-diphosphoundecaprenyl-N-acetylglucosamine  (intracellular)
   Genes: MetaCyc_GC4Q_307_MONOMER or MetaCyc_GC4Q_1456_MONOMER or MetaCyc_GC4Q_1467_MONOMER or MetaCyc_GC4Q_1863_MONOMER

306. MNXR19851_i, EC 3.4.16.4
   D-alanine zwitterion + a N-acetylglucosamine--N-acetylmuramyl-(tetrapeptide) pyrophosphoryl-undecaprenol ⇌ a lipid II + H2O  (intracellular)
   Genes: MetaCyc_GC4Q_1551_MONOMER

307. MNXR62278_i, EC 3.4.16.4
   H(+) + a peptidoglycan with D,D cross-link (S. aureus) + 4 D-alanine zwitterion + Undecaprenyl diphosphate ⇌ 2 a peptidoglycan dimer (S. aureus) + 3 H2O  (intracellular)
   Genes: MetaCyc_GC4Q_1551_MONOMER

308. MNXR62347_i, EC 2.4.1.129
   H(+) + a peptidoglycan dimer (S. aureus) + Undecaprenyl diphosphate ⇌ 2 undecaprenyldiphospho-N-acetyl-(N-acetylglucosaminyl)muramoyl-L-alanyl-D-isoglutaminyl-(glycyl)5-L-lysyl-D-alanyl-D-alanine  (intracellular)
   Genes: MetaCyc_GC4Q_307_MONOMER or MetaCyc_GC4Q_1456_MONOMER or MetaCyc_GC4Q_1467_MONOMER or MetaCyc_GC4Q_1863_MONOMER

309. MNXR62356_i, EC 3.4.16.-
   H(+) + a peptidoglycan tetramer with L,D cross-links (L-lys-D-Asn-L-Lys) + 4 D-alanine zwitterion + Undecaprenyl diphosphate ⇌ 2 a peptidoglycan dimer (tetrapeptide) + 3 H2O  (intracellular)

310. MNXR35070_i, EC 3.4.17.14
   D-alanine zwitterion + UDP-N-acetylmuramoyl-L-alanyl-γ-D-glutamyl-L-lysyl-D-alanine ⇌ UDP-N-acetylmuramoyl-L-alanyl-gamma-D-glutamyl-L-lysyl-D-alanyl-D-alanine(3-) + H2O  (intracellular)

311. MNXR36198_i, EC 2.7.8.13
   UDP-N-acetylmuramoyl-L-alanyl-gamma-D-glutamyl-L-lysyl-D-alanyl-D-alanine(3-) + ditrans,octacis-undecaprenyl phosphate ⇌ undecaprenyldiphosphonato-N-acetylmuramoyl-L-alanyl-D-gamma-glutamyl-L-lysyl-D-alanyl-D-alanine + UMP(2-)  (intracellular)
   Genes: MetaCyc_GC4Q_1466_MONOMER